carveme_model (segrelab/GEM-hot1a3): genome-scale metabolic model of an organism or community that the file does not name
File carveme_model.xml in the GitHub repository segrelab/GEM-hot1a3.

The model has 725 reactions, 588 metabolites and 165 genes. Metabolites by compartment: cytosol 419, periplasm 90, extracellular space 79.
The model file names no subsystems; reactions are grouped by the subsystem or pathway that their identifiers have in BiGG, VMH, KEGG or MetaCyc, so a group may be only a fragment of its pathway.

Subsystems (reactions, genes):
- Reactions with no subsystem: 88, 3
- Glycerophospholipid metabolism: 68, 3
- Cofactor and Prosthetic Group Biosynthesis: 57, 22
- Transport, Inner Membrane: 54, 9
- Nucleotide Salvage Pathway: 50, 14
- Cell Envelope Biosynthesis: 34, 8
- Transport: 31, 0
- Purine and Pyrimidine Biosynthesis: 22, 11
- Transport, Outer Membrane Porin: 18, 0
- Transport, extracellular: 16, 0
- Alternate Carbon Metabolism: 16, 7
- Valine, leucine, and isoleucine metabolism: 15, 3
- Tyrosine, Tryptophan, and Phenylalanine Metabolism: 15, 5
- Threonine and Lysine Metabolism: 12, 5
- Oxidative Phosphorylation: 12, 18
- Murein Biosynthesis: 12, 4
- Murein Recycling: 11, 2
- Methionine Metabolism: 11, 5
- Pentose phosphate pathway: 11, 5
- Membrane Lipid Metabolism: 10, 5
- Arginine and proline metabolism: 10, 6
- Cysteine Metabolism: 10, 8
- Amino Acid Metabolism: 9, 0
- Histidine metabolism: 7, 5
- Glycolysis / Gluconeogenesis: 7, 6
- Citric Acid Cycle: 6, 3
- Pyruvate metabolism: 6, 5
- Inorganic Ion Transport and Metabolism: 6, 1
- ATP-driven transport: 5, 0
- Glycine and Serine Metabolism: 5, 3
- Vitamins and Cofactor Biosynthesis: 4, 0
- Alanine and Aspartate Metabolism: 4, 2
- Glutamate metabolism: 4, 4
- Folate Metabolism: 4, 4
- Anaplerotic Reactions: 4, 2
- Exchange and demand reactions: 3, 0
- Methylglyoxal Metabolism: 3, 1
- Fatty Acid Degradation: 3, 1
- Nucleotides and nucleic acids: 3, 0
- Purine metabolism: 3, 0
- Aromatic Compound degradation: 3, 0
- Nucleotide Metabolism: 3, 0
- Iron uptake and metabolism: 3, 0
- Amino acids and related molecules: 3, 0
- Cofactor and Prosthetic Group Metabolism: 3, 2
- Transport, Outer Membrane: 2, 0
- Nucleotides: 2, 0
- Folate biosynthesis: 2, 0
- Fatty acid activation: 2, 0
- Glyoxylate Metabolism: 2, 0
- Pantothenate and CoA biosynthesis: 1, 0
- 3PG transport: 1, 0
- Aminosugars metabolism: 1, 0
- Energy Production and Conversion: 1, 0
- Lipids: 1, 1
- Propanoate metabolism: 1, 0
- Secondary transporters: 1, 0
- Pyrimidine Biosynthesis: 1, 0
- Fatty Acid Metabolism: 1, 0
- Butanoate metabolism: 1, 0
- Inositol phosphate metabolism: 1, 0
- Nicotinate and nicotinamide metabolism: 1, 0
- Other: 1, 0
- Sulfur metabolism: 1, 0
- ROS Detoxification: 1, 1
- Transport of unknown mechanism: 1, 0
- Pyrimidine metabolism: 1, 0
- Amino sugar and nucleotide sugar metabolism: 1, 0
- Heavy Metal Tolerance: 1, 0
- Biomass and maintenance functions: 1, 0
- Stickland Reaction: 1, 0
- One carbon pool by folate: 1, 0
- Oxidoreduction of electron transfer metabolites: 1, 0
- Photorespiration/Glyoxylate Degredation: 1, 0
- Phenylalanine, tyrosine and tryptophan biosynthesis: 1, 0
- Riboflavin metabolism: 1, 0
- Carbohydrate Metabolism: 1, 0
- NO3 transport: 1, 0
- Nitrite metabolism: 1, 0
- Nitrogen metabolism: 1, 0
- Glyoxylate and dicarboxylate metabolism: 1, 0

Biomass reaction Biomass reaction: 0.000223 10-Formyltetrahydrofolate + 0.513689 L-Alanine + 0.000223 S-Adenosyl-L-methionine + 0.295792 L-Arginine + 0.241055 L-Asparagine + 0.241055 L-Aspartate + 54.1248 ATP + 0.005205 Calcium + 0.005205 Chloride + 0.000576 Coenzyme A + 0.0001 Co2+ + 0.133508 CTP + 0.000709 Copper + 0.09158 L-Cysteine + 0.026166 DATP + 0.027017 DCTP + 0.027017 DGTP + 0.026166 DTTP + 0.000223 Flavin adenine dinucleotide oxidized + 0.006715 Fe2+ + 0.007808 Iron (Fe3+) + 0.26316 L-Glutamine + 0.26316 L-Glutamate + 0.612638 Glycine + 0.215096 GTP + 48.6015 H2O + 0.094738 L-Histidine + 0.290529 L-Isoleucine + 0.195193 Potassium + 0.450531 L-Leucine + 0.343161 L-Lysine + 0.153686 L-Methionine + 0.008675 Magnesium + 0.000223 5,10-Methylenetetrahydrofolate + 0.000691 Manganese + 0.0001 Menaquinol 8 + 0.001831 Nicotinamide adenine dinucleotide + 0.000447 Nicotinamide adenine dinucleotide phosphate + 0.185265 L-Phenylalanine + 0.221055 L-Proline + 0.000223 Pyridoxal 5'-phosphate + 0.000223 Riboflavin C17H20N4O6 + 0.215792 L-Serine + 0.004338 Sulfate + 0.000223 5,6,7,8-Tetrahydrofolate + 0.000223 Thiamine diphosphate + 0.253687 L-Threonine + 0.056843 L-Tryptophan + 0.137896 L-Tyrosine + 0.1 Undecaprenyl-diphospho-N-acetylmuramoyl-(N-acetylglucosamine)-L-ala-D-glu-meso-2,6-diaminopimeloyl-D-ala-D-ala + 0.144104 UTP + 0.423162 L-Valine + 0.000341 Zinc => 53.95 ADP + 53.95 H+ + 53.9457 Phosphate + 0.773903 Diphosphate